One subsystem of Generated by homology with MetaCyc database (JunGeng/Microbiota-D3), a genome-scale metabolic model of Coprococcus eutactus ATCC 27759: 4 reactions and 4 genes.

1. 3-dehydroquinate dehydratase, EC 4.2.1.10
   3-dehydroquinate <=> 3-dehydroshikimate + H2O  (system)
   Genes: aroD [WP_044998239.1]

2. shikimate 5-dehydrogenase;shikimate dehydrogenase, EC 1.1.1.25
   3-dehydroshikimate + NADPH + H+ => NADP+ + shikimate  (system)
   Genes: aroE [WP_004848882.1]

3. 5-enolpyruvoylshikimate-3-phosphate synthase;3-phosphoshikimate 1-carboxyvinyltransferase, EC 2.5.1.19
   phosphoenolpyruvate + shikimate 3-phosphate <=> 5-enolpyruvoyl-shikimate 3-phosphate + phosphate  (system)
   Genes: aroA [WP_004848602.1]

4. chorismate synthase, EC 4.2.3.5
   5-enolpyruvoyl-shikimate 3-phosphate => chorismate + phosphate  (system)
   Genes: aroC [WP_004851140.1]

Subsystem: chorismate biosynthesis from 3-dehydroquinate